One subsystem of SRR9274662.asm1 (Gibbons-Lab/2021_microbiome_course_data), a genome-scale metabolic model of an organism or community that the file does not name: 196 reactions and 75 genes (part 2 of 2).
The model file names no subsystems; reactions are grouped by the subsystem or pathway that their identifiers have in BiGG, VMH, KEGG or MetaCyc, so a group may be only a fragment of its pathway.

107. Phosphatidate transport via ABC system (n-C16:0, periplasm)
   ATP [cytosol] + H2O [cytosol] + 1,2-dihexadecanoyl-sn-glycerol 3-phosphate [cytosol] → ADP [cytosol] + H+ [cytosol] + 1,2-dihexadecanoyl-sn-glycerol 3-phosphate [periplasm] + Phosphate [cytosol]
   Genes: k141_47_20

108. Phosphatidate transport via ABC system (n-C16:1, periplasm)
   ATP [cytosol] + H2O [cytosol] + 1,2-dihexadec-9-enoyl-sn-glycerol 3-phosphate [cytosol] → ADP [cytosol] + H+ [cytosol] + 1,2-dihexadec-9-enoyl-sn-glycerol 3-phosphate [periplasm] + Phosphate [cytosol]
   Genes: k141_47_20

109. Phosphatidate transport via ABC system (n-C18:0, periplasm)
   ATP [cytosol] + H2O [cytosol] + 1,2-dioctadecanoyl-sn-glycerol 3-phosphate [cytosol] → ADP [cytosol] + H+ [cytosol] + 1,2-dioctadecanoyl-sn-glycerol 3-phosphate [periplasm] + Phosphate [cytosol]
   Genes: k141_47_20

110. Phosphatidate transport via ABC system (n-C18:1, periplasm)
   ATP [cytosol] + H2O [cytosol] + 1,2-dioctadec-11-enoyl-sn-glycerol 3-phosphate [cytosol] → ADP [cytosol] + H+ [cytosol] + 1,2-dioctadec-11-enoyl-sn-glycerol 3-phosphate [periplasm] + Phosphate [cytosol]
   Genes: k141_47_20

111. Phosphatidylethanolamine transport via ABC system (n-C12:0, periplasm)
   ATP [cytosol] + H2O [cytosol] + Phosphatidylethanolamine (didodecanoyl, n-C12:0) [cytosol] → ADP [cytosol] + H+ [cytosol] + Phosphatidylethanolamine (didodecanoyl, n-C12:0) [periplasm] + Phosphate [cytosol]
   Genes: k141_47_20

112. Phosphatidylethanolamine transport via ABC system (n-C14:0, periplasm)
   ATP [cytosol] + H2O [cytosol] + Phosphatidylethanolamine (ditetradecanoyl, n-C14:0) [cytosol] → ADP [cytosol] + H+ [cytosol] + Phosphatidylethanolamine (ditetradecanoyl, n-C14:0) [periplasm] + Phosphate [cytosol]
   Genes: k141_47_20

113. Phosphatidylethanolamine transport via ABC system (n-C14:1, periplasm)
   ATP [cytosol] + H2O [cytosol] + Phosphatidylethanolamine (ditetradec-7-enoyl, n-C14:1) [cytosol] → ADP [cytosol] + H+ [cytosol] + Phosphatidylethanolamine (ditetradec-7-enoyl, n-C14:1) [periplasm] + Phosphate [cytosol]
   Genes: k141_47_20

114. Phosphatidylethanolamine transport via ABC system (n-C16:0, periplasm)
   ATP [cytosol] + H2O [cytosol] + Phosphatidylethanolamine (dihexadecanoyl, n-C16:0) [cytosol] → ADP [cytosol] + H+ [cytosol] + Phosphatidylethanolamine (dihexadecanoyl, n-C16:0) [periplasm] + Phosphate [cytosol]
   Genes: k141_47_20

115. Phosphatidylethanolamine transport via ABC system (n-C16:1, periplasm)
   ATP [cytosol] + H2O [cytosol] + Phosphatidylethanolamine (dihexadec-9enoyl, n-C16:1) [cytosol] → ADP [cytosol] + H+ [cytosol] + Phosphatidylethanolamine (dihexadec-9enoyl, n-C16:1) [periplasm] + Phosphate [cytosol]
   Genes: k141_47_20

116. Phosphatidylethanolamine transport via ABC system (n-C18:0, periplasm)
   ATP [cytosol] + H2O [cytosol] + Phosphatidylethanolamine (dioctadecanoyl, n-C18:0) [cytosol] → ADP [cytosol] + H+ [cytosol] + Phosphatidylethanolamine (dioctadecanoyl, n-C18:0) [periplasm] + Phosphate [cytosol]
   Genes: k141_47_20

117. Phosphatidylethanolamine transport via ABC system (n-C18:1, periplasm)
   ATP [cytosol] + H2O [cytosol] + Phosphatidylethanolamine (dioctadec-11-enoyl, n-C18:1) [cytosol] → ADP [cytosol] + H+ [cytosol] + Phosphatidylethanolamine (dioctadec-11-enoyl, n-C18:1) [periplasm] + Phosphate [cytosol]
   Genes: k141_47_20

118. Phosphatidylglycerol transport via ABC system (n-C12:0, periplasm)
   ATP [cytosol] + H2O [cytosol] + Phosphatidylglycerol (didodecanoyl, n-C12:0) [cytosol] → ADP [cytosol] + H+ [cytosol] + Phosphatidylglycerol (didodecanoyl, n-C12:0) [periplasm] + Phosphate [cytosol]
   Genes: k141_47_20

119. Phosphatidylglycerol transport via ABC system (n-C14:0, periplasm)
   ATP [cytosol] + H2O [cytosol] + Phosphatidylglycerol (ditetradecanoyl, n-C14:0) [cytosol] → ADP [cytosol] + H+ [cytosol] + Phosphatidylglycerol (ditetradecanoyl, n-C14:0) [periplasm] + Phosphate [cytosol]
   Genes: k141_47_20

120. Phosphatidylglycerol transport via ABC system (n-C14:1, periplasm)
   ATP [cytosol] + H2O [cytosol] + Phosphatidylglycerol (ditetradec-7-enoyl, n-C14:1) [cytosol] → ADP [cytosol] + H+ [cytosol] + Phosphatidylglycerol (ditetradec-7-enoyl, n-C14:1) [periplasm] + Phosphate [cytosol]
   Genes: k141_47_20

121. Phosphatidylglycerol transport via ABC system (n-C16:0, periplasm)
   ATP [cytosol] + H2O [cytosol] + Phosphatidylglycerol (dihexadecanoyl, n-C16:0) [cytosol] → ADP [cytosol] + H+ [cytosol] + Phosphatidylglycerol (dihexadecanoyl, n-C16:0) [periplasm] + Phosphate [cytosol]
   Genes: k141_47_20

122. Phosphatidylglycerol transport via ABC system (n-C16:1, periplasm)
   ATP [cytosol] + H2O [cytosol] + Phosphatidylglycerol (dihexadec-9-enoyl, n-C16:1) [cytosol] → ADP [cytosol] + H+ [cytosol] + Phosphatidylglycerol (dihexadec-9-enoyl, n-C16:1) [periplasm] + Phosphate [cytosol]
   Genes: k141_47_20

123. Phosphatidylglycerol transport via ABC system (n-C18:0, periplasm)
   ATP [cytosol] + H2O [cytosol] + Phosphatidylglycerol (dioctadecanoyl, n-C18:0) [cytosol] → ADP [cytosol] + H+ [cytosol] + Phosphatidylglycerol (dioctadecanoyl, n-C18:0) [periplasm] + Phosphate [cytosol]
   Genes: k141_47_20

124. Phosphatidylglycerol transport via ABC system (n-C18:1, periplasm)
   ATP [cytosol] + H2O [cytosol] + Phosphatidylglycerol (dioctadec-11-enoyl, n-C18:1) [cytosol] → ADP [cytosol] + H+ [cytosol] + Phosphatidylglycerol (dioctadec-11-enoyl, n-C18:1) [periplasm] + Phosphate [cytosol]
   Genes: k141_47_20

125. Phosphatidylglycerophosphate transport via ABC system (n-C12:0, periplasm)
   ATP [cytosol] + H2O [cytosol] + Phosphatidylglycerophosphate (didodecanoyl, n-C12:0) [cytosol] → ADP [cytosol] + H+ [cytosol] + Phosphatidylglycerophosphate (didodecanoyl, n-C12:0) [periplasm] + Phosphate [cytosol]
   Genes: k141_47_20

126. Phosphatidylglycerophosphate transport via ABC system (n-C14:0, periplasm)
   ATP [cytosol] + H2O [cytosol] + Phosphatidylglycerophosphate (ditetradecanoyl, n-C14:0) [cytosol] → ADP [cytosol] + H+ [cytosol] + Phosphatidylglycerophosphate (ditetradecanoyl, n-C14:0) [periplasm] + Phosphate [cytosol]
   Genes: k141_47_20

127. Phosphatidylglycerophosphate transport via ABC system (n-C14:1, periplasm)
   ATP [cytosol] + H2O [cytosol] + Phosphatidylglycerophosphate (ditetradec-7-enoyl, n-C14:1) [cytosol] → ADP [cytosol] + H+ [cytosol] + Phosphatidylglycerophosphate (ditetradec-7-enoyl, n-C14:1) [periplasm] + Phosphate [cytosol]
   Genes: k141_47_20

128. Phosphatidylglycerophosphate transport via ABC system (n-C16:0, periplasm)
   ATP [cytosol] + H2O [cytosol] + Phosphatidylglycerophosphate (dihexadecanoyl, n-C16:0) [cytosol] → ADP [cytosol] + H+ [cytosol] + Phosphatidylglycerophosphate (dihexadecanoyl, n-C16:0) [periplasm] + Phosphate [cytosol]
   Genes: k141_47_20

129. Phosphatidylglycerophosphate transport via ABC system (n-C16:1, periplasm)
   ATP [cytosol] + H2O [cytosol] + Phosphatidylglycerophosphate (dihexadec-9-enoyl, n-C16:1) [cytosol] → ADP [cytosol] + H+ [cytosol] + Phosphatidylglycerophosphate (dihexadec-9-enoyl, n-C16:1) [periplasm] + Phosphate [cytosol]
   Genes: k141_47_20

130. Phosphatidylglycerophosphate transport via ABC system (n-C18:0, periplasm)
   ATP [cytosol] + H2O [cytosol] + Phosphatidylglycerophosphate (dioctadecanoyl, n-C18:0) [cytosol] → ADP [cytosol] + H+ [cytosol] + Phosphatidylglycerophosphate (dioctadecanoyl, n-C18:0) [periplasm] + Phosphate [cytosol]
   Genes: k141_47_20

131. Phosphatidylglycerophosphate transport via ABC system (n-C18:1, periplasm)
   ATP [cytosol] + H2O [cytosol] + Phosphatidylglycerophosphate (dioctadec-11-enoyl, n-C18:1) [cytosol] → ADP [cytosol] + H+ [cytosol] + Phosphatidylglycerophosphate (dioctadec-11-enoyl, n-C18:1) [periplasm] + Phosphate [cytosol]
   Genes: k141_47_20

132. Phosphate transport in via three Na+ symporter (periplasm)
   3 Sodium [periplasm] + Phosphate [periplasm] → 3 Sodium [cytosol] + Phosphate [cytosol]
   Genes: k141_82_106

133. Inorganic diphosphatase (one proton translocation) (periplasm), EC 3.6.1.1
   H2O [cytosol] + Diphosphate [cytosol] → H+ [periplasm] + 2 Phosphate [cytosol]
   Genes: k141_40_19

134. L-Prolinylglycine (Pro-Gly) transport via ABC system (periplasm)
   ATP [cytosol] + H2O [cytosol] + L-Prolinylglycine [periplasm] → ADP [cytosol] + H+ [cytosol] + Phosphate [cytosol] + L-Prolinylglycine [cytosol]

135. L-proline transport via ABC system (periplasm)
   ATP [cytosol] + H2O [cytosol] + L-Proline [periplasm] → ADP [cytosol] + H+ [cytosol] + Phosphate [cytosol] + L-Proline [cytosol]
   Genes: k141_15_32 or k141_34_60

136. Putrescine transport via ABC system (periplasm), EC 3.6.3.31
   ATP [cytosol] + H2O [cytosol] + Putrescine [periplasm] → ADP [cytosol] + H+ [cytosol] + Phosphate [cytosol] + Putrescine [cytosol]
   Genes: k141_90_257 or (k141_90_257 and k141_90_259) or (k141_90_259 and k141_90_260) or (k141_40_14 and k141_90_258 and k141_90_259) or (k141_90_257 and k141_90_258 and k141_90_259) or (k141_90_257 and k141_90_259 and k141_90_260) or (k141_40_14 and k141_90_258 and k141_90_259 and k141_90_260) or (k141_90_257 and k141_90_258 and k141_90_259 and k141_90_260)

137. Putrescine transport in via proton symport
   H+ [periplasm] + Putrescine [periplasm] → H+ [cytosol] + Putrescine [cytosol]
   Genes: k141_101_64

138. P methyltoluene passive diffusion
   P-methyltoluene [periplasm] → P-methyltoluene [cytosol]

139. R 3 Hydroxy acid transport diffusion C50   periplasm
   3 Hydroxypentanoic acid [periplasm] ⇌ 3 Hydroxypentanoic acid [cytosol]

140. R 3 Hydroxy acid transport diffusion C70   periplasm
   3 hydroxyheptanoic acid [periplasm] ⇌ 3 hydroxyheptanoic acid [cytosol]

141. R 3 Hydroxyphenyl acid transport diffusion C50   periplasm
   3 Hydroxy 5 phenylpentanoic acic [periplasm] ⇌ 3 Hydroxy 5 phenylpentanoic acic [cytosol]

142. R 3 Hydroxyphenyl acid transport diffusion C60   periplasm
   3 Hydroxy 6 phenylhexanoic acid [periplasm] ⇌ 3 Hydroxy 6 phenylhexanoic acid [cytosol]

143. R 3 Hydroxyphenyl acid transport diffusion C70   periplasm
   3 Hydroxy 7 phenylheptanoic acid [periplasm] ⇌ 3 Hydroxy 7 phenylheptanoic acid [cytosol]

144. R 3 Hydroxyphenyl acid transport diffusion C80   periplasm
   3 Hydroxy 8 phenyloctanoic acid [periplasm] ⇌ 3 Hydroxy 8 phenyloctanoic acid [cytosol]

145. D-ribose transport via ABC system (periplasm), EC 3.6.3.17
   ATP [cytosol] + H2O [cytosol] + D-Ribose [periplasm] → ADP [cytosol] + H+ [cytosol] + Phosphate [cytosol] + D-Ribose [cytosol]
   Genes: k141_40_14 or k141_85_61 or k141_90_230

146. Salmochelin S4 transport via ABC system periplasm
   ATP [cytosol] + H2O [cytosol] + Salmochelin-S4 [cytosol] → ADP [cytosol] + H+ [cytosol] + Phosphate [cytosol] + Salmochelin-S4 [periplasm]
   Genes: k141_84_25

147. Salmochelin SX facilitated transport periplasm
   Salmochelin-SX [periplasm] ⇌ Salmochelin-SX [cytosol]

148. Sulfite transport via ABC system (periplasm)
   ATP [cytosol] + H2O [cytosol] + Sulfite [periplasm] → ADP [cytosol] + H+ [cytosol] + Phosphate [cytosol] + Sulfite [cytosol]
   Genes: k141_15_34

149. Sulfate transport via sodium symport
   Sodium [periplasm] + Sulfate [periplasm] → Sodium [cytosol] + Sulfate [cytosol]
   Genes: k141_105_185

150. Spermidine transport via ABC system (periplasm), EC 3.6.3.31
   ATP [cytosol] + H2O [cytosol] + Spermidine [periplasm] → ADP [cytosol] + H+ [cytosol] + Phosphate [cytosol] + Spermidine [cytosol]
   Genes: k141_90_257 or (k141_90_257 and k141_90_259) or (k141_90_257 and k141_90_258 and k141_90_259)

151. Sucrose transport via PEP:Pyr  (periplasm)
   Phosphoenolpyruvate [cytosol] + Sucrose [periplasm] → Pyruvate [cytosol] + Sucrose 6-phosphate [cytosol]
   Genes: k141_90_155

152. D-tartrate transport via proton symport (3 H) (periplasm)
   3 H+ [periplasm] + D-tartrate [periplasm] → 3 H+ [cytosol] + D-tartrate [cytosol]
   Genes: k141_52_35

153. Thymidine transport in via proton symport (periplasm)
   H+ [periplasm] + Thymidine [periplasm] → H+ [cytosol] + Thymidine [cytosol]
   Genes: k141_105_193

154. L-threonine transport via ABC system (periplasm)
   ATP [cytosol] + H2O [cytosol] + L-Threonine [periplasm] → ADP [cytosol] + H+ [cytosol] + Phosphate [cytosol] + L-Threonine [cytosol]
   Genes: k141_15_32 or (k141_105_189 and k141_15_32) or (k141_15_32 and k141_85_61)

155. Trinitrotoluene transport via diffusion  periplasm to cytosol  irreversible
   2 4 6 Trinitrotoluene [periplasm] → 2 4 6 Trinitrotoluene [cytosol]

156. Toluene transport via diffusion
   Toluene [periplasm] → Toluene [cytosol]

157. Trehalose transport via PEP:Pyr PTS (periplasm), EC 2.7.1.69
   Phosphoenolpyruvate [cytosol] + Trehalose [periplasm] → Pyruvate [cytosol] + Alpha,alpha'-Trehalose 6-phosphate [cytosol]
   Genes: k141_90_155

158. Tetracycline transport
   H+ [periplasm] + Tetracycline [periplasm] → H+ [cytosol] + Tetracycline [cytosol]

159. Urea transport via facilitate diffusion (periplasm)
   Urea [periplasm] ⇌ Urea [cytosol]
   Genes: k141_78_98

160. Uridine transport in via proton symport (periplasm)
   H+ [periplasm] + Uridine [periplasm] → H+ [cytosol] + Uridine [cytosol]
   Genes: k141_105_193

161. L-valine transport via ABC system (periplasm)
   ATP [cytosol] + H2O [cytosol] + L-Valine [periplasm] → ADP [cytosol] + H+ [cytosol] + Phosphate [cytosol] + L-Valine [cytosol]
   Genes: k141_15_32 or k141_23_77 or k141_34_60 or (k141_105_189 and k141_15_32) or (k141_15_32 and k141_33_35) or (k141_15_32 and k141_85_61)

162. Xanthosine transport via proton symport (periplasm)
   H+ [periplasm] + Xanthosine [periplasm] → H+ [cytosol] + Xanthosine [cytosol]
   Genes: k141_105_193

163. D-xylose transport via ABC system (periplasm)
   ATP [cytosol] + H2O [cytosol] + D-Xylose [periplasm] → ADP [cytosol] + H+ [cytosol] + Phosphate [cytosol] + D-Xylose [cytosol]
   Genes: k141_65_5 or (k141_23_77 and k141_65_5)

164. D-xylose transport in via proton symport (periplasm)
   H+ [periplasm] + D-Xylose [periplasm] → H+ [cytosol] + D-Xylose [cytosol]
   Genes: k141_0_4 or k141_12_60 or k141_93_32

165. 4-hydroxybenzoate transport out via antiporter
   4-Hydroxybenzoate [cytosol] + H+ [periplasm] → 4-Hydroxybenzoate [periplasm] + H+ [cytosol]
   Genes: k141_92_53

166. UHBZ1t LPAREN pp RPAREN
   4-Hydroxybenzoate [periplasm] + H+ [periplasm] → 4-Hydroxybenzoate [cytosol] + H+ [cytosol]

167. Autoinducer-2 ABC transporter
   ATP [cytosol] + H2O [cytosol] + (2R,4S)-2-methyl-2,3,3,4-tetrahydroxytetrahydrofuran [periplasm] → ADP [cytosol] + H+ [cytosol] + (2R,4S)-2-methyl-2,3,3,4-tetrahydroxytetrahydrofuran [cytosol] + Phosphate [cytosol]
   Genes: k141_85_61

168. Quorum signal AI-2 exporter
   (2R,4S)-2-methyl-2,3,3,4-tetrahydroxytetrahydrofuran [cytosol] → (2R,4S)-2-methyl-2,3,3,4-tetrahydroxytetrahydrofuran [periplasm]

169. Arsenate reversible transport via symport (periplasm)
   Arsenate [periplasm] + H+ [periplasm] → Arsenate [cytosol] + H+ [cytosol]
   Genes: k141_8_7

170. Arsenate transporter via sodium antiport (periplasm)
   Arsenate [cytosol] + Sodium [periplasm] → Arsenate [periplasm] + Sodium [cytosol]

171. Cadmium (Cd+2) transport out via proton antiport (periplasm)
   Cadmium [cytosol] + H+ [periplasm] + Potassium [periplasm] → Cadmium [periplasm] + H+ [cytosol] + Potassium [cytosol]
   Genes: k141_105_108 or (k141_105_108 and k141_3_76)

172. Ammonium transport out via K+ antiport (periplasm)
   Potassium [cytosol] + Ammonium [periplasm] → Potassium [periplasm] + Ammonium [cytosol]
   Genes: k141_85_23

173. Cobalt transport out via proton antiporter (periplasm)
   Co2+ [cytosol] + H+ [periplasm] + Potassium [periplasm] → Co2+ [periplasm] + H+ [cytosol] + Potassium [cytosol]
   Genes: k141_105_108 or (k141_105_108 and k141_3_76)

174. Iron(II) transport out via antiport (periplasm)
   Fe2+ [cytosol] + H+ [periplasm] + Potassium [periplasm] → Fe2+ [periplasm] + H+ [cytosol] + Potassium [cytosol]
   Genes: k141_105_108 or (k141_105_108 and k141_3_76)

175. Iron (II) transport via ABC system (GTP) (periplasm)
   Fe2+ [periplasm] + GTP [cytosol] + H2O [cytosol] → Fe2+ [cytosol] + GDP [cytosol] + H+ [cytosol] + Phosphate [cytosol]
   Genes: k141_109_129

176. H+/K+ gastric/non-gastric P-ATPase and ABC ATPase (periplasm), EC 3.6.3.10, 3.6.3.12
   ATP [cytosol] + H2O [cytosol] + Potassium [periplasm] → ADP [cytosol] + H+ [periplasm] + Potassium [cytosol] + Phosphate [cytosol]
   Genes: k141_93_24 and k141_93_25 and k141_93_26

177. Nickel transport out via antiport (periplasm)
   H+ [periplasm] + Potassium [periplasm] + Nickel [cytosol] → H+ [cytosol] + Potassium [cytosol] + Nickel [periplasm]
   Genes: k141_105_108 or (k141_105_108 and k141_3_76)

178. Zinc transport out via antiport (periplasm)
   H+ [periplasm] + Potassium [periplasm] + Zinc [cytosol] → H+ [cytosol] + Potassium [cytosol] + Zinc [periplasm]
   Genes: k141_105_108 or (k141_105_108 and k141_3_76)

179. Chromate transport via ABC system (periplasm)
   ATP [cytosol] + Chromate [periplasm] + H2O [cytosol] → ADP [cytosol] + Chromate [cytosol] + H+ [cytosol] + Phosphate [cytosol]
   Genes: k141_15_34

180. Chromate transport out via proton antiport (cytoplasm to periplasm)
   Chromate [cytosol] + H+ [periplasm] → Chromate [periplasm] + H+ [cytosol]
   Genes: k141_90_128 or (k141_23_143 and k141_90_129)

181. L-cysteine export via ABC system (cytoplasm to periplasm), EC 3.6.3.21
   ATP [cytosol] + L-Cysteine [cytosol] + H2O [cytosol] → ADP [cytosol] + L-Cysteine [periplasm] + H+ [cytosol] + Phosphate [cytosol]
   Genes: k141_52_15 or (k141_47_20 and k141_52_15) or (k141_52_15 and k141_52_39)

182. L-cysteine uptake via ABC system (periplasm), EC 3.6.3.21
   ATP [cytosol] + L-Cysteine [periplasm] + H2O [cytosol] → ADP [cytosol] + L-Cysteine [cytosol] + H+ [cytosol] + Phosphate [cytosol]
   Genes: k141_15_34

183. D-arabinose transport via proton symport (periplasm)
   D Arabinose [periplasm] + H+ [periplasm] → D Arabinose [cytosol] + H+ [cytosol]
   Genes: k141_9_57

184. D-arabinose transport via proton antiport (periplasm)
   D Arabinose [cytosol] + H+ [periplasm] → D Arabinose [periplasm] + H+ [cytosol]

185. Glycine transport in via sodium symport (periplasm)
   Glycine [periplasm] + Sodium [periplasm] → Glycine [cytosol] + Sodium [cytosol]
   Genes: k141_23_48

186. Glycine transport via facillitated diffusion
   Glycine [cytosol] ⇌ Glycine [periplasm]
   Genes: k141_78_98

187. Guanosine transport in via proton symport (periplasm)
   Guanosine [periplasm] + H+ [periplasm] → Guanosine [cytosol] + H+ [cytosol]
   Genes: k141_105_193

188. Guanosine transport out via proton antiport (periplasm)
   Guanosine [cytosol] + H+ [periplasm] → Guanosine [periplasm] + H+ [cytosol]
   Genes: k141_23_4

189. Inosine transport in via proton symport (periplasm)
   H+ [periplasm] + Inosine [periplasm] → H+ [cytosol] + Inosine [cytosol]
   Genes: k141_105_193

190. Inosine transport out via proton antiport (perisplasm)
   H+ [periplasm] + Inosine [cytosol] → H+ [cytosol] + Inosine [periplasm]
   Genes: k141_23_4

191. L-lysine transport via ABC system (periplasm), EC 3.6.3.21
   ATP [cytosol] + H2O [cytosol] + L-Lysine [periplasm] → ADP [cytosol] + H+ [cytosol] + L-Lysine [cytosol] + Phosphate [cytosol]
   Genes: k141_29_36 or k141_34_60 or k141_40_14 or k141_59_11

192. L-lysine transport out via proton antiport (cytoplasm to periplasm)
   H+ [periplasm] + L-Lysine [cytosol] → H+ [cytosol] + L-Lysine [periplasm]
   Genes: k141_82_86

193. Manganese transport in via permease (no H+)
   Manganese [cytosol] → Manganese [periplasm]
   Genes: k141_63_5

194. Manganese (Mn+2) transport in via proton symport (periplasm)
   H+ [periplasm] + Manganese [periplasm] → H+ [cytosol] + Manganese [cytosol]
   Genes: k141_64_15 or k141_90_195

195. Protoheme transport via ABC system  periplasm to cytosol
   ATP [cytosol] + H2O [cytosol] + Protoheme [periplasm] → ADP [cytosol] + H+ [cytosol] + Protoheme [cytosol] + Phosphate [cytosol]
   Genes: k141_64_16 and k141_90_254

196. Protoheme transport via ABC system (periplasm), EC 3.6.3.41
   ATP [cytosol] + H2O [cytosol] + Protoheme [cytosol] → ADP [cytosol] + H+ [cytosol] + Protoheme [periplasm] + Phosphate [cytosol]
   Genes: k141_23_77 or k141_92_7

Subsystem: Transport, Inner Membrane